Glycerolipid metabolism in Bordetella hinzii
Subsystem of KBase model GCF_001078275.1, a genome-scale metabolic model of Bordetella hinzii. It holds 4 reactions and 17 genes.
The model file names no subsystems; reactions are grouped by the subsystem or pathway that their identifiers have in BiGG, VMH, KEGG or MetaCyc, so a group may be only a fragment of its pathway.

1. glycerol:NAD+ 2-oxidoreductase, EC 1.1.1.6
   NAD + Glycerol <=> NADH + H+ + Glycerone  (cytosol)
   Genes: ACR54_RS03420

2. ATP:glycerol 3-phosphotransferase, EC 2.7.1.30
   ATP + Glycerol <=> ADP + H+ + Glycerol-3-phosphate  (cytosol)
   Genes: ACR54_RS20695

3. Glycerol:NAD+ oxidoreductase, EC 1.1.1.-, 1.1.1.1, 1.1.1.21
   NAD + Glycerol <=> NADH + H+ + D-Glyceraldehyde  (cytosol)
   Genes: ACR54_RS10045 and ACR54_RS03425 and ACR54_RS11815 and ACR54_RS21570 and ACR54_RS00615

4. D-Glyceraldehyde:NAD+ oxidoreductase, EC 1.2.1.3
   H2O + NAD + D-Glyceraldehyde => NADH + 2 H+ + Glycerate  (cytosol)
   Genes: ACR54_RS14705 and ACR54_RS12395 and ACR54_RS08000 and ACR54_RS11195 and ACR54_RS18130 and ACR54_RS10515 and ACR54_RS11405 and ACR54_RS22705 and ACR54_RS02275 and ACR54_RS10040

Genes: ACR54_RS03420, ACR54_RS20695, ACR54_RS10045, ACR54_RS03425, ACR54_RS11815, ACR54_RS21570, ACR54_RS00615, ACR54_RS14705, ACR54_RS12395, ACR54_RS08000, ACR54_RS11195, ACR54_RS18130, ACR54_RS10515, ACR54_RS11405, ACR54_RS22705, ACR54_RS02275, ACR54_RS10040